Cardiolipin Biosynthesis CL(i-14:0/a-15:0/i-17:0/i-24:0) (SMP0061370, PW062321)

Organism: Homo sapiens
Category: Disease

Reactions
1. NADH + Dihydroxyacetone phosphate + Hydrogen Ion => NAD + Glycerol 3-phosphate; catalysed by Glycerol-3-phosphate dehydrogenase [NAD(+)], cytoplasmic (GPD1)
2. Isotetradecanoyl-CoA + Glycerol 3-phosphate => Coenzyme A + LPA(i-14:0/0:0); catalysed by Glycerol-3-phosphate acyltransferase 1, mitochondrial (GPAM)
3. LPA(i-14:0/0:0) + Anteisopentadecanoyl-CoA => Coenzyme A + PA(i-14:0/a-15:0); catalysed by 1-acyl-sn-glycerol-3-phosphate acyltransferase epsilon (AGPAT5)
4. Cytidine triphosphate + PA(i-14:0/a-15:0) => CDP-DG(i-14:0/a-15:0) + Pyrophosphate; catalysed by Phosphatidate cytidylyltransferase 2 (CDS2); EC 2.7.7.41
5. CDP-DG(i-14:0/a-15:0) + Glycerol 3-phosphate => Cytidine monophosphate + PGP(i-14:0/a-15:0); catalysed by CDP-diacylglycerol--glycerol-3-phosphate 3-phosphatidyltransferase, mitochondrial (PGS1); EC 2.7.8.5
6. Water + PGP(i-14:0/a-15:0) => PG(i-14:0/a-15:0) + Phosphate; catalysed by Phosphatidylglycerophosphatase and protein-tyrosine phosphatase 1 (PTPMT1)
7. PG(i-14:0/a-15:0) + CDP-DG(i-17:0/i-24:0) => Cytidine monophosphate + CL(i-14:0/a-15:0/i-17:0/i-24:0); catalysed by Cardiolipin synthase (CRLS1)

Linked pathways
Glycolysis via Dihydroxyacetone phosphate

Proteins
Phosphatidate cytidylyltransferase 2 (CDS2, O95674); Cardiolipin synthase (CRLS1, Q9UJA2); CDP-diacylglycerol--glycerol-3-phosphate 3-phosphatidyltransferase, mitochondrial (PGS1, Q32NB8); Glycerol-3-phosphate acyltransferase 1, mitochondrial (GPAM, Q9HCL2); Glycerol-3-phosphate dehydrogenase [NAD(+)], cytoplasmic (GPD1, P21695); Phosphatidylglycerophosphatase and protein-tyrosine phosphatase 1 (PTPMT1, Q8WUK0); 1-acyl-sn-glycerol-3-phosphate acyltransferase epsilon (AGPAT5, Q9NUQ2)

Metabolites
Anteisopentadecanoyl-CoA; CDP-DG(i-14:0/a-15:0); CDP-DG(i-17:0/i-24:0); CL(i-14:0/a-15:0/i-17:0/i-24:0); Coenzyme A; Cytidine monophosphate; Cytidine triphosphate; Dihydroxyacetone phosphate; Glycerol 3-phosphate; Hydrogen Ion; Isotetradecanoyl-CoA; LPA(i-14:0/0:0); NAD; NADH; PA(i-14:0/a-15:0); PG(i-14:0/a-15:0); PGP(i-14:0/a-15:0); Phosphate; Pyrophosphate; Water

Summary
Cardiolipin (CL) is an important component of the inner mitochondrial membrane where it constitutes about 20% of the total lipid composition. It is essential for the optimal function of numerous enzymes that are involved in mitochondrial energy metabolism. (Wikipedia) Cardiolipin biosynthesis occurs mainly in the mitochondria, but there also exists an alternative synthesis route for CDP-diacylglycerol that takes place in the endoplasmic reticulum. This second route may supplement this pathway. All membrane-localized enzymes are coloured dark green in the image. First, dihydroxyacetone phosphate (or glycerone phosphate) from glycolysis is used by the cytosolic enzyme glycerol-3-phosphate dehydrogenase [NAD(+)] to synthesize sn-glycerol 3-phosphate. Second, the mitochondrial outer membrane enzyme glycerol-3-phosphate acyltransferase esterifies an acyl-group to the sn-1 position of sn-glycerol 3-phosphate to form 1-acyl-sn-glycerol 3-phosphate (lysophosphatidic acid or LPA). Third, the enzyme 1-acyl-sn-glycerol-3-phosphate acyltransferase converts LPA into phosphatidic acid (PA or 1,2-diacyl-sn-glycerol 3-phosphate) by esterifying an acyl-group to the sn-2 position of the glycerol backbone. PA is then transferred to the inner mitochondrial membrane to continue cardiolipin synthesis. Fourth, magnesium-dependent phosphatidate cytidylyltransferase catalyzes the conversion of PA into CDP-diacylglycerol. Fifth, CDP-diacylglycerol--glycerol-3-phosphate 3-phosphatidyltransferase synthesizes phosphatidylglycerophosphate (PGP). Sixth, phosphatidylglycerophosphatase and protein-tyrosine phosphatase dephosphorylates PGP to form phosphatidylglycerol (PG). Last, cardiolipin synthase catalyzes the synthesis of cardiolipin by transferring a phosphatidyl group from a second CDP-diacylglycerol to PG. It requires a divalent metal cation cofactor. Newly synthesized cardiolipins undergo remodeling, a process carried out by the enzyme tafazzin. A mutated tafazzin gene disrupts this post-synthetic remodeling and causes Barth syndrome (BTHS), an X-linked human disease (PMID: 16973164). BTHS patients seem to lack acyl specificity and consequently, many potential cardiolipin species can exist (PMID: 16226238).

References
PMID 16678169, PMID 21173190, PMID 22409430, PMID 18238778, PMID 16460752, PMID 24549054, PMID 7772607, PMID 14702039, PMID 17974005